A KEGG organism pathway
Organism: Burkholderia cenocepacia J2315 (Prokaryotes > Bacteria > Betaproteobacteria > Burkholderia)
The steps and any description are KEGG's general ones. This genome's genes are matched to them by orthology.

Reaction sequence 1
(1) D-Glucose 1-phosphate => dTDP-glucose. dTTP + D-Glucose 1-phosphate <=> Diphosphate + dTDP-glucose (R02328, EC 2.7.7.24). Catalysed by glucose-1-phosphate thymidylyltransferase: rmlA (BCAL3134).
(2) dTDP-glucose => dTDP-4-oxo-6-deoxy-D-glucose. dTDP-glucose <=> dTDP-4-oxo-6-deoxy-D-glucose + H2O (R06513, EC 4.2.1.46). Catalysed by dTDP-glucose 4,6-dehydratase: rmlB (BCAL3135).
(3) dTDP-4-oxo-6-deoxy-D-glucose <=> dTDP-4-dehydro-beta-L-rhamnose (R06514, EC 5.1.3.13). Catalysed by dTDP-4-dehydrorhamnose 3,5-epimerase: rmlC (BCAL3133).
(4) dTDP-4-dehydro-beta-L-rhamnose => dTDP-L-rhamnose. dTDP-L-rhamnose + NADP+ <=> dTDP-4-dehydro-beta-L-rhamnose + NADPH + H+ (R02777, EC 1.1.1.133). Catalysed by dTDP-4-dehydrorhamnose reductase: rmlD (BCAL3132), BCAS0105.

Further reactions
* D-Glucose 1-phosphate <=> D-Glucose 6-phosphate (R08639, EC 5.4.2.2). Catalysed by phosphomannomutase / phosphoglucomutase: manB (BCAL3113).
* 1D-myo-Inositol 3-phosphate => myo-Inositol. 1D-myo-Inositol 3-phosphate + H2O <=> myo-Inositol + Orthophosphate (R01187, EC 3.1.3.25). Catalysed by myo-inositol-1(or 4)-monophosphatase: suhB (BCAL2157).
* myo-Inositol => 2,4,6/3,5-Pentahydroxycyclohexanone. myo-Inositol + NAD+ <=> 2,4,6/3,5-Pentahydroxycyclohexanone + NADH + H+ (R01183, EC 1.1.1.18). Catalysed by myo-inositol 2-dehydrogenase / D-chiro-inositol 1-dehydrogenase: BCAL0917, idh (BCAL1435).
* D-Glucose => D-Glucose 6-phosphate. ATP + D-Glucose <=> ADP + D-Glucose 6-phosphate (R00299, EC 2.7.1.2). Catalysed by glucokinase: glk (BCAL3044).

The pathway described above: Streptomycin biosynthesis - Burkholderia cenocepacia J2315
KEGG pathway bcj00521
Class: Metabolism > Biosynthesis of other secondary metabolites

Modules complete in this genome
* dTDP-L-Rha biosynthesis, Glc-1P => dTDP-L-Rha (M00793)
